1624.0 (lanl/friendlyNets): Lysine biosynthesis
Organism: Ligilactobacillus salivarius
12 reactions and 7 genes.
The model file names no subsystems; reactions are grouped by the subsystem or pathway that their identifiers have in BiGG, VMH, KEGG or MetaCyc, so a group may be only a fragment of its pathway.

reaction | equation | compartment | EC | gene rule | PMID
L-aspartate-4-semialdehyde hydro-lyase [adding pyruvate and cyclizing; (2S,4S)-4-hydroxy-2,3,4,5-tetrahydrodipicolinate-forming] | Pyruvate + L-Aspartate4-semialdehyde ⇌ (2S,4S)-4-Hydroxy-2,3,4,5-tetrahydrodipicolinate + H2O + H+ | cytosol | 4.3.3.7 | dapA | -
2,3,4,5-tetrahydrodipicolinate:NADP+ 4-oxidoreductase | H2O + NADP + tetrahydrodipicolinate ⇌ NADPH + H+ + (2S,4S)-4-Hydroxy-2,3,4,5-tetrahydrodipicolinate | cytosol | - | WP_003700093.1 | -
2,3,4,5-tetrahydrodipicolinate:NAD+ 4-oxidoreductase | H2O + NAD + tetrahydrodipicolinate ⇌ NADH + H+ + (2S,4S)-4-Hydroxy-2,3,4,5-tetrahydrodipicolinate | cytosol | 1.17.1.8 | WP_003700093.1 | -
rxn03012 | L-2-Amino-6-oxopimelate → H2O + H+ + tetrahydrodipicolinate | cytosol | 3.5.99.- | - | -
Acetyl-CoA:L-2,3,4,5-tetrahydrodipicolinate N2-acetyltransferase | tetrahydrodipicolinate + H2O + Acetyl-CoA → L-2-Acetamido-6-oxopimelate + CoA | cytosol | 2.3.1.89 | WP_003699750.1 | -
Acetyl-L,L-diaminopimelate aminotransferase | L-Glutamate + L-2-Acetamido-6-oxopimelate → 2-Oxoglutarate + N-acetyl-LL-2,6-diaminopimelate | cytosol | 2.6.1.- | - | -
N6-Acetyl-LL-2,6-diaminoheptanedioate amidohydrolase | N-acetyl-LL-2,6-diaminopimelate + H2O ⇌ Acetate + LL-2,6-Diaminopimelate | cytosol | 3.5.1.47 | WP_003699751.1 | -
LL-2,6-Diaminoheptanedioate 2-epimerase | LL-2,6-Diaminopimelate ⇌ meso-2,6-Diaminopimelate | cytosol | 5.1.1.7 | WP_003704372.1 | -
meso-2,6-diaminoheptanedioate carboxy-lyase (L-lysine-forming) | H+ + meso-2,6-Diaminopimelate → CO2 + L-Lysine | cytosol | 4.1.1.20 | WP_003700401.1 | -
UDP-N-acetylmuramoyl-L-alanyl-D-glutamate:(L)-meso-2,6-diaminoheptanedioate gamma-ligase (ADP-forming) | ATP + meso-2,6-Diaminopimelate + UDP-N-acetylmuramoyl-L-alanyl-D-glutamate → ADP + Phosphate + H+ + UDP-N-acetylmuramoyl-L-alanyl-D-gamma-glutamyl-meso-2-6-diaminopimelate | cytosol | 6.3.2.13 | - | -
UDP-N-acetylmuramoyl-L-alanyl-D-glutamyl-meso-2,6-diaminoheptanedioate:D-alanyl-D-alanine ligase(ADP-forming) | UDP-N-acetylmuramoyl-L-alanyl-D-gamma-glutamyl-meso-2-6-diaminopimelate + ATP + Ala-Ala → ADP + Phosphate + H+ + UDP-N-acetylmuramoyl-L-alanyl-D-glutamyl-6-carboxy-L-lysyl-D-alanyl- D-alanine | cytosol | 6.3.2.10, 6.3.2.15 | PTA89_RS01610 | -
2,3,4,5-Tetrahydrodipicolinate:NADP+ oxidoreductase | NADP + tetrahydrodipicolinate ⇌ NADPH + H+ + Dihydrodipicolinate | cytosol | 1.3.1.26 | WP_003700093.1 | -

Genes: WP_003699750.1, WP_003704372.1, WP_003699751.1, WP_003700401.1, PTA89_RS01610, WP_003700093.1, dapA